One subsystem of TanH1_transposed_filled_constrained (YahyaFarooqi/AntiGEM), a genome-scale metabolic model of Bacillus subtilis subsp. subtilis str. 168: 9 reactions and 13 genes.
The model file names no subsystems; reactions are grouped by the subsystem or pathway that their identifiers have in BiGG, VMH, KEGG or MetaCyc, so a group may be only a fragment of its pathway.

1. Lipoteichoic acid synthesis  n24   linked  glucose substituted
   2400 CDPglycerol + Diglucosyl 1 2 diacylglycerol + 2400 UDPglucose -> 2400 CMP + 4800 H+ + Lipoteichoic acid n24 linked glucose substituted + 2400 UDP  (cytosol)
   MetaNetX MNXR143188

2. Lipoteichoic acid synthesis  n24   linked  N acetylglucosamine substituted
   2400 CDPglycerol + Diglucosyl 1 2 diacylglycerol + 2400 UDP-N-acetyl-D-glucosamine -> 2400 CMP + 4800 H+ + Lipoteichoic acid n24 linked N acetyl D glucosamine + 2400 UDP  (cytosol)
   MetaNetX MNXR101086

3. Lipoteichoic acid synthesis  n24   linked  unsubstituted
   2400 CDPglycerol + Diglucosyl 1 2 diacylglycerol -> 2400 CMP + 2400 H+ + Lipoteichoic acid n24 linked unsubstituted  (cytosol)
   MetaNetX MNXR101088

4. Lipoteichoic acid synthesis  n24   unliked  D alanine substituted
   2400 D-Alanine + 2400 ATP + 2400 CDPglycerol + Diglucosyl 1 2 diacylglycerol + 2400 H2O -> 2400 AMP + 2400 CMP + 4800 H+ + Lipoteichoic acid n24 linked D alanine substituted + 2400 Diphosphate  (cytosol)
   Genes: dltA and dltB and dltC and dltD
   MetaNetX MNXR101087

5. Peptidoglycan subunit synthesis
   Undecaprenyl-diphospho-N-acetylmuramoyl-(N-acetylglucosamine)-L-ala-D-glu-meso-2,6-diaminopimeloyl-D-ala-D-ala -> H+ + Peptidoglycan subunit of Bacillus subtilis + Undecaprenyl diphosphate  (cytosol)
   MetaNetX MNXR143307

6. Glycerol teichoic acid  n45   unlinked  unsubstituted
   45 CDPglycerol + UDP-N-acetyl-D-glucosamine + UDP-N-acetyl-D-mannosamine -> 45 CMP + Glycerol teichoic acid n45 unlinked unsubstituted + 46 H+ + UDP + UMP  (cytosol)
   Genes: tagA and tagB and tagF and tagG and tagH and tagO
   MetaNetX MNXR143403

7. Minor teichoic acid synthesis  n30
   30 H2O + 30 UDP N acetyl D galactosamine + 30 UDPglucose -> 60 H+ + Minor teichoic acid acetylgalactosamine glucose phosphate n30 + 30 UDP + 30 UMP  (cytosol)
   Genes: ggaA and ggaB
   MetaNetX MNXR143409

8. Glycerol teichoic acid  n45   unlinked  D ala substituted
   45 D-Alanine + 45 ATP + 45 CDPglycerol + 45 H2O + UDP-N-acetyl-D-glucosamine + UDP-N-acetyl-D-mannosamine -> 45 AMP + 45 CMP + Glycerol teichoic acid n45 unlinked D ala substituted + 91 H+ + 45 Diphosphate + UDP + UMP  (cytosol)
   Genes: dltA and dltB and dltC and dltD and tagA and tagB and tagF and tagG and tagH and tagO
   MetaNetX MNXR143405

9. Glycerol teichoic acid  n45   unlinked  glucose substituted
   45 CDPglycerol + H2O + UDP-N-acetyl-D-glucosamine + UDP-N-acetyl-D-mannosamine + 45 UDPglucose -> 45 CMP + Glycerol teichoic acid n45 unlinked glucose substituted + 91 H+ + 46 UDP + UMP  (cytosol)
   Genes: tagA and tagB and tagE and tagF and tagG and tagH and tagO
   MetaNetX MNXR143407

Subsystem: Cell wall